AGORA2 Escherichia coli KTE99: Galactose metabolism
Organism: Escherichia coli KTE99
15 reactions and 25 genes.

reaction | equation | compartment | EC | gene rule | PMID
galactose-6-phosphate isomerase | 6-Phospho-D-galactose <=> D-Tagatose 6-phosphate | cytosol | 5.3.1.26 | WP_000151731.1 or WI3_RS22515 | -
Galactitol-1-phosphate dehydrogenase | Galactitol 1-phosphate + Nicotinamide adenine dinucleotide <=> proton + Nicotinamide adenine dinucleotide - reduced + D-Tagatose 6-phosphate | cytosol | 1.1.1.251 | (WI3_RS12690 or WP_000844230.1) or (WI3_RS12690 or WP_000844230.1) | -
galactonate dehydratase | D-Galactonate => 2-Dehydro-3-deoxy-D-galactonate + Water | cytosol | 4.2.1.6 | WI3_RS04175 or WI3_RS04175 | -
2-dehydro-3-deoxygalactonokinase | 2-Dehydro-3-deoxy-D-galactonate + ATP => 2-Dehydro-3-deoxy-D-galactonate 6-phosphate + ADP + proton | cytosol | 2.7.1.58 | WI3_RS04165 or WI3_RS03430 | -
2-dehydro-3-deoxy-6-phosphogalactonate aldolase | 2-Dehydro-3-deoxy-D-galactonate 6-phosphate <=> Glyceraldehyde 3-phosphate + Pyruvate | cytosol | 4.1.2.21 | (WI3_RS03435 or WI3_RS04170) or WI3_RS07605 | -
Tagatose-bisphosphate aldolase | D-Tagatose 1,6-biphosphate <=> Dihydroxyacetone phosphate + Glyceraldehyde 3-phosphate | cytosol | 4.1.2.40 | WI3_RS07135 | -
galactitol-1-phosphate:NAD+ oxidoreductase | Galactitol 1-phosphate + Nicotinamide adenine dinucleotide <=> L-Tagatose 6-phosphate + Nicotinamide adenine dinucleotide - reduced | cytosol | - | WP_000844230.1 or WI3_RS12690 | -
3-Ketolactose galactohydrolase | 3-Ketolactose + Water <=> 3-Keto-beta-D-galactose + beta D-glucose | cytosol | - | WP_000177874.1 or WI3_RS21145 | -
b-galactosidase | Water + Lactose => D-Galactose + D-glucose | cytosol | 3.2.1.23 | (WI3_RS21145 or WP_000177874.1) or (WP_000177874.1 or WI3_RS21145) | -
Galactokinase | ATP + D-Galactose => ADP + D-galactopyranose 1-phosphate + proton | cytosol | 2.7.1.6 | WI3_RS19380 or WP_000053414.1 | -
Galactose-1-Phosphate Uridylyltransferase | D-galactopyranose 1-phosphate + proton + UTP <=> Diphosphate + UDP-D-galactose(2-) | cytosol | 2.7.7.10, 2.7.7.64 | WI3_RS19375 or WP_000191503.1 | -
UDPglucose 4-Epimerase | UDPglucose <=> UDP-D-galactose(2-) | cytosol | 5.1.3.2 | WI3_RS08450 or WP_001265443.1 or WI3_RS19370 | -
UDPglucose-Hexose-1-Phosphate Uridylyltransferase | D-galactopyranose 1-phosphate + UDPglucose <=> D-Glucose 1-phosphate + UDP-D-galactose(2-) | cytosol | 2.7.7.12 | - | -
UTP-Glucose-1-Phosphate Uridylyltransferase | D-Glucose 1-phosphate + proton + UTP <=> Diphosphate + UDPglucose | cytosol | 2.7.7.9 | WP_000183060.1 or WP_000718995.1 or WI3_RS16840 or WI3_RS12920 | -
1,4-Lactone hydroxyacylhydrolase | 1,4-Lactone + Water <=> 4-Hydroxyacid + proton | cytosol | - | WP_000635528.1 | -